Cardiolipin Biosynthesis CL(20:4(5Z,8Z,11Z,14Z)/20:4(5Z,8Z,11Z,14Z)/18:0/18:2(9Z,12Z)) (SMP0336230)

Organism: Mus musculus
Category: Metabolite Pathway / Metabolic

Description:
Cardiolipin (CL) is an important component of the inner mitochondrial membrane where it constitutes about 20% of the total lipid composition. It is essential for the optimal function of numerous enzymes that are involved in mitochondrial energy metabolism (Wikipedia). Cardiolipin biosynthesis occurs mainly in the mitochondria, but there also exists an alternative synthesis route for CDP-diacylglycerol that takes place in the endoplasmic reticulum. This second route may supplement this pathway. All membrane-localized enzymes are coloured dark green in the image. First, dihydroxyacetone phosphate (or glycerone phosphate) from glycolysis is used by the cytosolic enzyme glycerol-3-phosphate dehydrogenase [NAD(+)] to synthesize sn-glycerol 3-phosphate. Second, the mitochondrial outer membrane enzyme glycerol-3-phosphate acyltransferase esterifies an acyl-group to the sn-1 position of sn-glycerol 3-phosphate to form 1-acyl-sn-glycerol 3-phosphate (lysophosphatidic acid or LPA). Third, the enzyme 1-acyl-sn-glycerol-3-phosphate acyltransferase converts LPA into phosphatidic acid (PA or 1,2-diacyl-sn-glycerol 3-phosphate) by esterifying an acyl-group to the sn-2 position of the glycerol backbone. PA is then transferred to the inner mitochondrial membrane to continue cardiolipin synthesis. Fourth, magnesium-dependent phosphatidate cytidylyltransferase catalyzes the conversion of PA into CDP-diacylglycerol. Fifth, CDP-diacylglycerol--glycerol-3-phosphate 3-phosphatidyltransferase synthesizes phosphatidylglycerophosphate (PGP). Sixth, phosphatidylglycerophosphatase and protein-tyrosine phosphatase dephosphorylates PGP to form phosphatidylglycerol (PG). Last, cardiolipin synthase catalyzes the synthesis of cardiolipin by transferring a phosphatidyl group from a second CDP-diacylglycerol to PG. It requires a divalent metal cation cofactor.

References:
PMID 3027100, PMID 3755721, PMID 3015943, PMID 1721057, PMID 16682971, PMID 16141072